carbon tetrachloride degradation II in an organism or community that the file does not name
Subsystem of SGB_010 (petemeng/metagenomics-best-practices), a genome-scale metabolic model of an organism or community that the file does not name. It holds 3 reactions and 1 gene.

1. Formate:NADP+ oxidoreductase (rxn00103_c0), EC 1.17.1.10
   NADP + Formate => CO2 + NADPH  (cytosol)

2. carbon monoxide dehydrogenase/acetyl-CoA synthase (CODH/ACS) (rxn15962_c0), EC 1.2.7.4
   H+ + Acetyl-CoA + H4MPT => CoA + 5-Methyl-H4MPT + CO  (cytosol)
   Genes: SGB_010__k141_39109_2

3. carbon-monoxide,water:ferredoxin oxidoreductase (rxn07189_c0), EC 1.2.7.4
   H2O + 2 Oxidizedferredoxin + CO <=> 3 H+ + CO2 + 2 Reducedferredoxin  (cytosol)
   Genes: SGB_010__k141_39109_2